One subsystem of AGORA2 Lachnospiraceae bacterium 9 1 43BFAA, a genome-scale metabolic model of Lachnospiraceae bacterium 9 1 43BFAA, version 2.01: 9 reactions and 9 genes.
Reactions are grouped by the subsystem they have in other AGORA2 strains.

- D-Erythrose 4-phosphate + H2O + Phosphoenolpyruvate -> 2-Dehydro-3-deoxy-D-arabino-heptonate 7-phosphate + phosphate in the cytoplasm. 3-deoxy-D-arabino-heptulosonate 7-phosphate synthetase (EC 4.1.2.15), encoded by (HMPREF0987_RS12190 or HMPREF0987_RS12185) and unknown genes.
- 2-Dehydro-3-deoxy-D-arabino-heptonate 7-phosphate -> 3-Dehydroquinate + phosphate in the cytoplasm. 3-dehydroquinate synthase (EC 4.2.3.4), encoded by HMPREF0987_RS12205.
- 3-Dehydroquinate -> 3-Dehydroshikimate + H2O in the cytoplasm. 3-dehydroquinate dehydratase, irreversible (EC 4.2.1.10), encoded by HMPREF0987_RS12195.
- 3-Dehydroshikimate + H+ + NADPH <-> NADP+ + Shikimate in the cytoplasm. shikimate dehydrogenase (EC 1.1.1.25), encoded by HMPREF0987_RS12200.
- L-Arogenate + Oxaloacetate <-> L-aspartate + Prephenate in the cytoplasm. L-arogenate:2-oxoglutarate aminotransferase (EC 2.6.1.57), encoded by HMPREF0987_RS04350.
- H+ + Prephenate -> CO2 + H2O + keto-phenylpyruvate in the cytoplasm. prephenate dehydratase (EC 4.2.1.51), encoded by HMPREF0987_RS03385.
- 2-Oxoglutarate + L-phenylalanine <-> L-glutamate + keto-phenylpyruvate in the cytoplasm. Phenylalanine Transaminase (EC 2.6.1.1, 2.6.1.42, 2.6.1.5, 2.6.1.57, 2.6.1.58, 2.6.1.9), encoded by HMPREF0987_RS04350.
- Phosphoenolpyruvate + Shikimate 5-phosphate <-> 5-O-(1-Carboxyvinyl)-3-phosphoshikimate + phosphate in the cytoplasm. 3-phosphoshikimate 1-carboxyvinyltransferase (EC 2.5.1.19), encoded by HMPREF0987_RS03510.
- 5-O-(1-Carboxyvinyl)-3-phosphoshikimate -> chorismate + phosphate in the cytoplasm. chorismate synthase (EC 4.2.3.5), encoded by HMPREF0987_RS06110.

Genes: HMPREF0987_RS06110, HMPREF0987_RS12190, HMPREF0987_RS12185, HMPREF0987_RS12205, HMPREF0987_RS12195, HMPREF0987_RS04350, HMPREF0987_RS03385, HMPREF0987_RS03510, HMPREF0987_RS12200

Subsystem: Phenylalanine metabolism